Metabolic pathways - Gymnogyps californianus (California condor) (part 3 of 13)
KEGG pathway gcl01100
Organism: Gymnogyps californianus (California condor) (Eukaryotes > Animals > Birds > Accipitriformes)
Derived from the reference map by orthology, which does not show that the pathway is active here.

[Tyrosine degradation, tyrosine => homogentisate (module M00044, complete in this genome)]
1) L-Tyrosine <=> 3-(4-Hydroxyphenyl)pyruvate. L-Tyrosine + 2-Oxoglutarate <=> 3-(4-Hydroxyphenyl)pyruvate + L-Glutamate (R00734, EC 2.6.1.1, 2.6.1.5). Catalysed by tyrosine aminotransferase: TAT (127020974); aspartate aminotransferase, cytoplasmic: GOT1 (127017669); aspartate aminotransferase, mitochondrial: GOT2 (127021164). Alternatively: L-Tyrosine + H2O + Oxygen <=> 3-(4-Hydroxyphenyl)pyruvate + Ammonia + Hydrogen peroxide (R00729, EC 1.4.3.2). Catalysed by L-amino-acid oxidase: IL4I1 (127029193).
2) 3-(4-Hydroxyphenyl)pyruvate <=> Homogentisate. 3-(4-Hydroxyphenyl)pyruvate + Oxygen <=> Homogentisate + CO2 (R02521, EC 1.13.11.27). Catalysed by 4-hydroxyphenylpyruvate dioxygenase: HPD (127022890).
3) Homogentisate <=> 4-Maleylacetoacetate. Homogentisate + Oxygen <=> 4-Maleylacetoacetate (R02519, EC 1.13.11.5). Catalysed by homogentisate 1,2-dioxygenase: HGD (127015460).
4) 4-Maleylacetoacetate <=> 4-Fumarylacetoacetate (R03181, EC 5.2.1.2). Catalysed by maleylacetoacetate isomerase: GSTZ1 (127016940).
5) 4-Fumarylacetoacetate <=> Acetoacetate + Fumarate. Acetoacetate + Fumarate <=> 4-Fumarylacetoacetate + H2O (R01364, EC 3.7.1.2). Catalysed by fumarylacetoacetase: FAH (127020816).

[Citrate cycle, second carbon oxidation, 2-oxoglutarate => oxaloacetate (module M00011, complete in this genome)]
1) 2-Oxoglutarate + Enzyme N6-(lipoyl)lysine => [Dihydrolipoyllysine-residue succinyltransferase] S-succinyldihydrolipoyllysine. 2-Oxoglutarate + Thiamin diphosphate <=> 3-Carboxy-1-hydroxypropyl-ThPP + CO2 (R00621, EC 1.2.4.2). Catalysed by 2-oxoglutarate dehydrogenase E1 component: OGDHL (127017558), OGDH (127025406). Then: 3-Carboxy-1-hydroxypropyl-ThPP + Enzyme N6-(lipoyl)lysine <=> [Dihydrolipoyllysine-residue succinyltransferase] S-succinyldihydrolipoyllysine + Thiamin diphosphate (R03316, EC 1.2.4.2). Catalysed by 2-oxoglutarate dehydrogenase E1 component: OGDHL, OGDH. Alternatively: 2-Oxoglutarate + Enzyme N6-(lipoyl)lysine <=> [Dihydrolipoyllysine-residue succinyltransferase] S-succinyldihydrolipoyllysine + CO2 (R01700, EC 1.2.4.2). Catalysed by 2-oxoglutarate dehydrogenase E1 component: OGDHL, OGDH.
2) [Dihydrolipoyllysine-residue succinyltransferase] S-succinyldihydrolipoyllysine => Succinyl-CoA + Enzyme N6-(dihydrolipoyl)lysine. Succinyl-CoA + Enzyme N6-(dihydrolipoyl)lysine <=> CoA + [Dihydrolipoyllysine-residue succinyltransferase] S-succinyldihydrolipoyllysine (R02570, EC 2.3.1.61). Catalysed by 2-oxoglutarate dehydrogenase E2 component (dihydrolipoamide succinyltransferase): DLST (127016933).
3) Enzyme N6-(dihydrolipoyl)lysine <=> Enzyme N6-(lipoyl)lysine. Reaction R07618 (DLD), as in step 4 of module M00036.
4) Succinyl-CoA <=> Succinate. GTP + Succinate + CoA <=> GDP + Orthophosphate + Succinyl-CoA (R00432, EC 6.2.1.4). Catalysed by succinyl-CoA synthetase alpha subunit: SUCLG1 (127015944); succinyl-CoA synthetase beta subunit: SUCLG2 (127021670), SUCLA2 (127027764). Alternatively: ITP + Succinate + CoA <=> IDP + Orthophosphate + Succinyl-CoA (R00727, EC 6.2.1.4). Catalysed by succinyl-CoA synthetase alpha subunit: SUCLG1; succinyl-CoA synthetase beta subunit: SUCLG2, SUCLA2.
5) Succinate <=> Fumarate. Quinone + Succinate <=> Hydroquinone + Fumarate (R02164, EC 1.3.5.1). Catalysed by succinate dehydrogenase (ubiquinone) flavoprotein subunit: SDHA (127013178); succinate dehydrogenase (ubiquinone) iron-sulfur subunit: SDHB (127024682); succinate dehydrogenase (ubiquinone) cytochrome b560 subunit: SDHC (127026824); succinate dehydrogenase (ubiquinone) membrane anchor subunit: SDHD (127025926).
6) Fumarate <=> (S)-Malate. (S)-Malate <=> Fumarate + H2O (R01082, EC 4.2.1.2). Catalysed by fumarate hydratase, class II: FH (127013300).
7) (S)-Malate <=> Oxaloacetate. (S)-Malate + NAD+ <=> Oxaloacetate + NADH + H+ (R00342, EC 1.1.1.37). Catalysed by malate dehydrogenase: MDH1 (127014268); malate dehydrogenase: MDH2 (127024381).

[Tetrahydrobiopterin biosynthesis, GTP => BH4 (module M00842, complete in this genome)]
1) GTP <=> Formamidopyrimidine nucleoside triphosphate. GTP + H2O <=> Formamidopyrimidine nucleoside triphosphate (R00428, EC 3.5.4.16). Catalysed by GTP cyclohydrolase IA: GCH1 (127016745).
2) Formamidopyrimidine nucleoside triphosphate <=> 2,5-Diaminopyrimidine nucleoside triphosphate. Formamidopyrimidine nucleoside triphosphate + H2O <=> 2,5-Diaminopyrimidine nucleoside triphosphate + Formate (R05046, EC 3.5.4.16). Catalysed by GTP cyclohydrolase IA: GCH1.
3) 2,5-Diaminopyrimidine nucleoside triphosphate <=> 2,5-Diamino-6-(5'-triphosphoryl-3',4'-trihydroxy-2'-oxopentyl)-amino-4-oxopyrimidine (R05048, EC 3.5.4.16). Catalysed by GTP cyclohydrolase IA: GCH1.
4) 2,5-Diamino-6-(5'-triphosphoryl-3',4'-trihydroxy-2'-oxopentyl)-amino-4-oxopyrimidine <=> 7,8-Dihydroneopterin 3'-triphosphate. 7,8-Dihydroneopterin 3'-triphosphate + H2O <=> 2,5-Diamino-6-(5'-triphosphoryl-3',4'-trihydroxy-2'-oxopentyl)-amino-4-oxopyrimidine (R04639, EC 3.5.4.16). Catalysed by GTP cyclohydrolase IA: GCH1.
5) 7,8-Dihydroneopterin 3'-triphosphate <=> 6-Pyruvoyltetrahydropterin. 7,8-Dihydroneopterin 3'-triphosphate <=> 6-Pyruvoyltetrahydropterin + Triphosphate (R04286, EC 4.2.3.12). Catalysed by 6-pyruvoyltetrahydropterin/6-carboxytetrahydropterin synthase: PTS (127025877).
6) 6-Pyruvoyltetrahydropterin <=> Tetrahydrobiopterin. Tetrahydrobiopterin + 2 NADP+ <=> 6-Pyruvoyltetrahydropterin + 2 NADPH + 2 H+ (R08208, EC 1.1.1.153). Catalysed by sepiapterin reductase: SPR (127015495).

[Pyrimidine deoxyribonucleotide biosynthesis, UDP => dTTP (module M00938, complete in this genome)]
1) UDP <=> dUDP. Reaction R02018 (RRM1, RRM2B, RRM2), as in step 7 of module M00053.
2) dUDP <=> dUTP. Reaction R02331 (NME7, 127022479, NME3, 127023009, 127024069, AK9), as in step 8 of module M00053.
3) dUTP <=> dUMP. dUTP + H2O <=> dUMP + Diphosphate (R02100, EC 3.6.1.23). Catalysed by dUTP diphosphatase: DUT (127020656).
4) dUMP <=> dTMP. dUMP + 5,10-Methylenetetrahydrofolate <=> Dihydrofolate + dTMP (R02101, EC 2.1.1.45). Catalysed by thymidylate synthase: TYMS (127013265).
5) dTMP <=> dTDP. ATP + dTMP <=> ADP + dTDP (R02094, EC 2.7.4.9). Catalysed by dTMP kinase: DTYMK (127020306).
6) dTDP <=> dTTP. ATP + dTDP <=> ADP + dTTP (R02093, EC 2.7.4.6). Catalysed by nucleoside-diphosphate kinase: NME7, 127022479, NME3, 127023009, 127024069; adenylate/nucleoside-diphosphate kinase: AK9.

[C19-Steroid hormone biosynthesis, pregnenolone => testosterone => dihydrotestosterone (module M00976, complete in this genome)]
1) Pregnenolone <=> 17alpha-Hydroxypregnenolone. Reaction R03783 (127017763), as in step 1 of module M00110.
2) 17alpha-Hydroxypregnenolone <=> Dehydroepiandrosterone. Reaction R08517 (127017763), as in step 2 of module M00110.
3) Dehydroepiandrosterone <=> Androstenedione. Reaction R01837 (127029573), as in step 3 of module M00110.
4) Androstenedione <=> Testosterone. Testosterone + NAD+ <=> Androstenedione + NADH + H+ (R01836, EC 1.1.1.239). Catalysed by 17beta-estradiol 17-dehydrogenase / 3alpha(17beta)-hydroxysteroid dehydrogenase (NAD+): HSD17B2 (127021144). Alternatively: Testosterone + NADP+ <=> Androstenedione + NADPH + H+ (R01838, EC 1.1.1.64). Catalysed by testosterone 17beta-dehydrogenase (NADP+): HSD17B3 (127027285).
5) Testosterone <=> Dihydrotestosterone. Dihydrotestosterone + NADP+ <=> Testosterone + NADPH + H+ (R02497, EC 1.3.1.22). Catalysed by 3-oxo-5-alpha-steroid 4-dehydrogenase 1: SRD5A1 (127013252); 3-oxo-5-alpha-steroid 4-dehydrogenase 2: SRD5A2 (127014788); 3-oxo-5-alpha-steroid 4-dehydrogenase 3 / polyprenol reductase: SRD5A3 (127015700).

[Urea cycle (module M00029, complete in this genome)]
1) Ammonia <=> Carbamoyl phosphate. 2 ATP + Ammonia + CO2 + H2O <=> 2 ADP + Orthophosphate + Carbamoyl phosphate (R00149, EC 6.3.4.16). Catalysed by carbamoyl-phosphate synthase (ammonia): CPS1 (127018302).
2) Carbamoyl phosphate + L-Ornithine <=> L-Citrulline. Carbamoyl phosphate + L-Ornithine <=> Orthophosphate + L-Citrulline (R01398, EC 2.1.3.3). Catalysed by ornithine carbamoyltransferase: OTC (127029407).
3) L-Citrulline + L-Aspartate <=> N-(L-Arginino)succinate. ATP + L-Citrulline + L-Aspartate <=> AMP + Diphosphate + N-(L-Arginino)succinate (R01954, EC 6.3.4.5). Catalysed by argininosuccinate synthase: ASS1 (127023705).
4) N-(L-Arginino)succinate <=> L-Arginine + Fumarate. N-(L-Arginino)succinate <=> Fumarate + L-Arginine (R01086, EC 4.3.2.1). Catalysed by argininosuccinate lyase: 127024267, 127024268, 127024269.
5) L-Arginine <=> L-Ornithine + Urea. L-Arginine + H2O <=> L-Ornithine + Urea (R00551, EC 3.5.3.1). Catalysed by arginase: ARG2 (127016642).

[Guanine ribonucleotide biosynthesis, IMP => GDP,GTP (module M00050, complete in this genome)]
1) IMP <=> Xanthosine 5'-phosphate. IMP + NAD+ + H2O <=> Xanthosine 5'-phosphate + NADH + H+ (R01130, EC 1.1.1.205). Catalysed by IMP dehydrogenase: IMPDH2 (127021768).
2) Xanthosine 5'-phosphate <=> GMP. ATP + Xanthosine 5'-phosphate + Ammonia <=> AMP + Diphosphate + GMP (R01230, EC 6.3.5.2). Catalysed by GMP synthase (glutamine-hydrolysing): GMPS (127020077). Alternatively: ATP + Xanthosine 5'-phosphate + L-Glutamine + H2O <=> AMP + Diphosphate + GMP + L-Glutamate (R01231, EC 6.3.5.2). Catalysed by GMP synthase (glutamine-hydrolysing): GMPS.
3) GMP <=> GDP. ATP + GMP <=> ADP + GDP (R00332, EC 2.7.4.8). Catalysed by guanylate kinase: GUK1 (127012986).
4) GDP <=> GTP. ATP + GDP <=> ADP + GTP (R00330, EC 2.7.4.6). Catalysed by nucleoside-diphosphate kinase: NME7, 127022479, NME3, 127023009, 127024069; adenylate/nucleoside-diphosphate kinase: AK9.

[Pyrimidine ribonucleotide biosynthesis, UMP => UDP/UTP,CDP/CTP (module M00052, complete in this genome)]
1) UMP <=> UDP. ATP + UMP <=> ADP + UDP (R00158, EC 2.7.4.14). Catalysed by UMP-CMP kinase: CMPK1 (127019333); UMP-CMP kinase 2, mitochondrial: CMPK2 (127014912).
2) UDP <=> UTP. ATP + UDP <=> ADP + UTP (R00156, EC 2.7.4.6). Catalysed by nucleoside-diphosphate kinase: NME7, 127022479, NME3, 127023009, 127024069; adenylate/nucleoside-diphosphate kinase: AK9.
3) UTP <=> CTP. ATP + UTP + Ammonia <=> ADP + Orthophosphate + CTP (R00571, EC 6.3.4.2). Catalysed by CTP synthase: CTPS1 (127025017), CTPS2 (127025585). Alternatively: ATP + UTP + L-Glutamine + H2O <=> ADP + Orthophosphate + CTP + L-Glutamate (R00573, EC 6.3.4.2). Catalysed by CTP synthase: CTPS1, CTPS2.
4) CTP <=> CDP. ATP + CDP <=> ADP + CTP (R00570, EC 2.7.4.6). Catalysed by nucleoside-diphosphate kinase: NME7, 127022479, NME3, 127023009, 127024069; adenylate/nucleoside-diphosphate kinase: AK9.

[C1-unit interconversion, eukaryotes (module M00141, complete in this genome)]
1) Tetrahydrofolate <=> 5,10-Methylenetetrahydrofolate. 5,10-Methylenetetrahydrofolate + Glycine + H2O <=> Tetrahydrofolate + L-Serine (R00945, EC 2.1.2.1). Catalysed by glycine hydroxymethyltransferase: SHMT1 (127022669), SHMT2 (127028429).
2) 5,10-Methylenetetrahydrofolate <=> 5,10-Methenyltetrahydrofolate. 5,10-Methylenetetrahydrofolate + NADP+ <=> 5,10-Methenyltetrahydrofolate + NADPH (R01220, EC 1.5.1.5). Catalysed by methylenetetrahydrofolate dehydrogenase (NADP+) / methenyltetrahydrofolate cyclohydrolase / formyltetrahydrofolate synthetase: MTHFD1 (127017105). Alternatively: 5,10-Methylenetetrahydrofolate + NAD+ <=> 5,10-Methenyltetrahydrofolate + NADH (R01218, EC 1.5.1.15). Catalysed by methylenetetrahydrofolate dehydrogenase(NAD+) / 5,10-methenyltetrahydrofolate cyclohydrolase: MTHFD2L (127015797), MTHFD2 (127025374).
3) 5,10-Methenyltetrahydrofolate <=> 10-Formyltetrahydrofolate. 5,10-Methenyltetrahydrofolate + H2O <=> 10-Formyltetrahydrofolate + H+ (R01655, EC 3.5.4.9). Catalysed by methylenetetrahydrofolate dehydrogenase (NADP+) / methenyltetrahydrofolate cyclohydrolase / formyltetrahydrofolate synthetase: MTHFD1; methylenetetrahydrofolate dehydrogenase(NAD+) / 5,10-methenyltetrahydrofolate cyclohydrolase: MTHFD2L, MTHFD2.
4) 10-Formyltetrahydrofolate <=> Tetrahydrofolate. Tetrahydrofolate + Formate + ATP <=> ADP + Orthophosphate + 10-Formyltetrahydrofolate (R00943, EC 6.3.4.3). Catalysed by methylenetetrahydrofolate dehydrogenase (NADP+) / methenyltetrahydrofolate cyclohydrolase / formyltetrahydrofolate synthetase: MTHFD1; monofunctional C1-tetrahydrofolate synthase, mitochondrial: MTHFD1L (127014556).

[Coenzyme A biosynthesis, pantothenate => CoA (module M00120, complete in this genome)]
1) Pantothenate <=> D-4'-Phosphopantothenate. ATP + Pantothenate <=> ADP + D-4'-Phosphopantothenate (R03018, EC 2.7.1.33). Catalysed by type II pantothenate kinase: PANK2 (127015626), PANK1 (127018025), PANK3 (127021854).
2) D-4'-Phosphopantothenate <=> (R)-4'-Phosphopantothenoyl-L-cysteine. ATP + D-4'-Phosphopantothenate + L-Cysteine <=> AMP + Diphosphate + (R)-4'-Phosphopantothenoyl-L-cysteine (R04230, EC 6.3.2.51). Catalysed by phosphopantothenate---cysteine ligase (ATP): PPCS (127024936).
3) (R)-4'-Phosphopantothenoyl-L-cysteine <=> Pantetheine 4'-phosphate. (R)-4'-Phosphopantothenoyl-L-cysteine <=> Pantetheine 4'-phosphate + CO2 (R03269, EC 4.1.1.36). Catalysed by phosphopantothenoylcysteine decarboxylase: PPCDC (127020594).
4) Pantetheine 4'-phosphate <=> Dephospho-CoA. ATP + Pantetheine 4'-phosphate <=> Diphosphate + Dephospho-CoA (R03035, EC 2.7.7.3). Catalysed by phosphopantetheine adenylyltransferase / dephospho-CoA kinase: COASY (127026778).
5) Dephospho-CoA <=> CoA. ATP + Dephospho-CoA <=> ADP + CoA (R00130, EC 2.7.1.24). Catalysed by phosphopantetheine adenylyltransferase / dephospho-CoA kinase: COASY.

[Sphingosine biosynthesis (module M00099, complete in this genome)]
1) Palmitoyl-CoA <=> 3-Dehydrosphinganine. Palmitoyl-CoA + L-Serine <=> 3-Dehydrosphinganine + CoA + CO2 (R01281, EC 2.3.1.50). Catalysed by serine palmitoyltransferase: SPTLC3 (127014850), SPTLC2 (127016566), SPTLC1 (127027256).
2) 3-Dehydrosphinganine <=> Sphinganine. Sphinganine + NADP+ <=> 3-Dehydrosphinganine + NADPH + H+ (R02978, EC 1.1.1.102). Catalysed by 3-dehydrosphinganine reductase: KDSR (127029996).
3) Sphinganine <=> Dihydroceramide. Acyl-CoA + Sphinganine <=> CoA + Dihydroceramide (R06517, EC 2.3.1.291, 2.3.1.297, 2.3.1.298, 2.3.1.299). Catalysed by sphingoid base N-stearoyltransferase: CERS1 (127025616); sphingoid base N-palmitoyltransferase: CERS6 (127018542), CERS5 (127028395); very-long-chain ceramide synthase: 127025719, 127025720, CERS2 (127027056); very-long-chain ceramide synthase / ultra-long-chain ceramide synthase: CERS3 (127020695).
4) Dihydroceramide <=> N-Acylsphingosine. Dihydroceramide + 2 Ferrocytochrome b5 + Oxygen + 2 H+ <=> N-Acylsphingosine + 2 Ferricytochrome b5 + 2 H2O (R06519, EC 1.14.19.17). Catalysed by sphingolipid 4-desaturase/C4-monooxygenase: DEGS1 (127014720), DEGS2 (127017357).
5) N-Acylsphingosine <=> Sphingosine. N-Acylsphingosine + H2O <=> Fatty acid + Sphingosine (R01494, EC 3.5.1.23). Catalysed by alkaline ceramidase: ACER1 (127025642), ACER2 (127027633); acid ceramidase: ASAH1 (127015840); neutral ceramidase: 127017934.

[Keratan sulfate degradation (module M00079, complete in this genome)]
1) Keratan sulfate <=> (Gal)2 (GlcNAc)2 (S)3. Reaction R07805. No gene is listed for this step.
2) (Gal)2 (GlcNAc)2 (S)3 <=> (Gal)2 (GlcNAc)2 (S)2. G01945 + H2O <=> G01977 + Sulfate (R07806, EC 3.1.6.4). Catalysed by N-acetylgalactosamine-6-sulfatase: GALNS (127021315).
3) (Gal)2 (GlcNAc)2 (S)2 <=> (Gal)1 (GlcNAc)2 (S)2. G01977 + H2O <=> G13073 + D-Galactose (R07807, EC 3.2.1.23). Catalysed by beta-galactosidase: GLB1 (127012680).
4) (Gal)1 (GlcNAc)2 (S)2 <=> (Gal)1 (GlcNAc)2 (S)1. G13073 + H2O <=> G13074 + Sulfate (R07808, EC 3.1.6.14). Catalysed by N-acetylglucosamine-6-sulfatase: GNS.
5) (Gal)1 (GlcNAc)2 (S)1 <=> (Gal)1 (GlcNAc)1 (S)1. G13074 + H2O <=> G01391 + N-Acetyl-D-glucosamine (R07809, EC 3.2.1.52). Catalysed by hexosaminidase: HEXA (127020856), HEXB (127027120).
Alternative to steps 4-5: (Gal)1 (GlcNAc)2 (S)2 <=> (Gal)1 (GlcNAc)1 (S)1. G13073 + H2O <=> G01391 + N-Acetyl-D-glucosamine 6-sulfate (R07810, EC 3.2.1.52). Catalysed by hexosaminidase: HEXA, HEXB.

[Molybdenum cofactor biosynthesis, GTP => molybdenum cofactor (module M00880, complete in this genome)]
1) GTP <=> (8S)-3',8-Cyclo-7,8-dihydroguanosine 5'-triphosphate. GTP + S-Adenosyl-L-methionine + Reduced acceptor <=> (8S)-3',8-Cyclo-7,8-dihydroguanosine 5'-triphosphate + 5'-Deoxyadenosine + L-Methionine + Acceptor (R09394, EC 4.1.99.22). Catalysed by GTP 3',8-cyclase / cyclic pyranopterin monophosphate synthase: MOCS1 (127014296).
2) (8S)-3',8-Cyclo-7,8-dihydroguanosine 5'-triphosphate <=> Precursor Z. (8S)-3',8-Cyclo-7,8-dihydroguanosine 5'-triphosphate + H2O <=> Precursor Z + Diphosphate (R11372, EC 4.6.1.17). Catalysed by GTP 3',8-cyclase / cyclic pyranopterin monophosphate synthase: MOCS1.
3) Precursor Z <=> Molybdopterin. Precursor Z + 2 Thiocarboxy-[sulfur-carrier protein] <=> Molybdopterin + 2 Sulfur-carrier protein (R09395, EC 2.8.1.12). Catalysed by molybdopterin synthase catalytic subunit: 127027467, 127028601.
4) Molybdopterin <=> Adenylated molybdopterin. ATP + Molybdopterin <=> Diphosphate + Adenylated molybdopterin (R09726, EC 2.7.7.75). Catalysed by gephyrin: GPHN (127016623).
5) Adenylated molybdopterin <=> Molybdoenzyme molybdenum cofactor. Adenylated molybdopterin + Molybdate <=> Molybdoenzyme molybdenum cofactor + AMP + H2O (R09735, EC 2.10.1.1). Catalysed by gephyrin: GPHN.

[Guanine ribonucleotide degradation, GMP => Urate (module M00959, complete in this genome)]
1) GMP <=> Guanosine. GMP + H2O <=> Guanosine + Orthophosphate (R01227, EC 3.1.3.5). Catalysed by 5'-nucleotidase: NT5C1B, 127016889, NT5C2, NT5M, NT5C, 127025365; 5'-nucleotidase: NT5E.
2) Guanosine <=> Guanine. Guanosine + Orthophosphate <=> Guanine + alpha-D-Ribose 1-phosphate (R02147, EC 2.4.2.1). Catalysed by purine-nucleoside phosphorylase: PNP; purine-nucleoside/S-methyl-5'-thioadenosine phosphorylase / adenosine deaminase: LACC1.
3) Guanine <=> Xanthine. Guanine + H2O <=> Xanthine + Ammonia (R01676, EC 3.5.4.3). Catalysed by guanine deaminase: GDA (127027384).
4) Xanthine <=> Urate. Reaction R02103 (XDH), as in step 7 of module M00958. Alternatively: Reaction R02107 (XDH), as in step 7 of module M00958.

[CMP-Neu5Ac/Neu5Gc biosynthesis, animals, UDP-GlcNAc => CMP-Neu5Ac => CMP-Neu5Gc (module M00955, complete in this genome)]
1) UDP-N-acetyl-alpha-D-glucosamine <=> N-Acetyl-D-mannosamine. UDP-N-acetyl-alpha-D-glucosamine + H2O <=> N-Acetyl-D-mannosamine + UDP (R00414, EC 3.2.1.183). Catalysed by bifunctional UDP-N-acetylglucosamine 2-epimerase / N-acetylmannosamine kinase: GNE (127027492).
2) N-Acetyl-D-mannosamine <=> N-Acetyl-D-mannosamine 6-phosphate. ATP + N-Acetyl-D-mannosamine <=> ADP + N-Acetyl-D-mannosamine 6-phosphate (R02705, EC 2.7.1.60). Catalysed by bifunctional UDP-N-acetylglucosamine 2-epimerase / N-acetylmannosamine kinase: GNE.
3) N-Acetyl-D-mannosamine 6-phosphate <=> N-Acetylneuraminate 9-phosphate. N-Acetylneuraminate 9-phosphate + Orthophosphate <=> N-Acetyl-D-mannosamine 6-phosphate + Phosphoenolpyruvate + H2O (R04435, EC 2.5.1.56, 2.5.1.57). Catalysed by sialic acid synthase: NANS (127027665).
4) N-Acetylneuraminate 9-phosphate <=> N-Acetylneuraminate. N-Acetylneuraminate 9-phosphate + H2O <=> N-Acetylneuraminate + Orthophosphate (R01805, EC 3.1.3.29). Catalysed by N-acylneuraminate-9-phosphatase: NANP (127015115).
5) N-Acetylneuraminate <=> CMP-N-acetylneuraminate. CTP + N-Acetylneuraminate <=> Diphosphate + CMP-N-acetylneuraminate (R01117, EC 2.7.7.43). Catalysed by N-acylneuraminate/3-deoxy-D-glycero-D-galacto-nononate cytidylyltransferase: CMAS (127017251).
6) CMP-N-acetylneuraminate <=> CMP-N-glycoloylneuraminate. Reaction R01115. No gene is listed for this step.

[Thyroid hormone biosynthesis, tyrosine => triiodothyronine/thyroxine (module M00043, complete in this genome)]
1) L-Tyrosine <=> 3-Iodo-L-tyrosine. Hydroiodic acid + 3-Iodo-L-tyrosine <=> Iodine + L-Tyrosine (R03539, EC 1.11.1.8). Catalysed by thyroid peroxidase: TPO (127014894).
2) 3-Iodo-L-tyrosine <=> 3,5-Diiodo-L-tyrosine. Hydroiodic acid + 3,5-Diiodo-L-tyrosine <=> 3-Iodo-L-tyrosine + Iodine (R03973, EC 1.11.1.8). Catalysed by thyroid peroxidase: TPO.
3) 3,5-Diiodo-L-tyrosine <=> Triiodothyronine. 3-Iodo-L-tyrosine + 3,5-Diiodo-L-tyrosine + Hydrogen peroxide <=> Triiodothyronine + Dehydroalanine + 2 H2O (R03953, EC 1.11.1.8). Catalysed by thyroid peroxidase: TPO.
4) From the product of step 2: 3,5-Diiodo-L-tyrosine <=> Thyroxine. 2 3,5-Diiodo-L-tyrosine + Hydrogen peroxide <=> Thyroxine + Dehydroalanine + 2 H2O (R03208, EC 1.11.1.8). Catalysed by thyroid peroxidase: TPO.

[Adenine ribonucleotide biosynthesis, IMP => ADP,ATP (module M00049, complete in this genome)]
1) IMP <=> N6-(1,2-Dicarboxyethyl)-AMP. GTP + IMP + L-Aspartate <=> GDP + Orthophosphate + N6-(1,2-Dicarboxyethyl)-AMP (R01135, EC 6.3.4.4). Catalysed by adenylosuccinate synthase: ADSS2 (127014288), ADSS1 (127016683).
2) N6-(1,2-Dicarboxyethyl)-AMP <=> AMP. N6-(1,2-Dicarboxyethyl)-AMP <=> Fumarate + AMP (R01083, EC 4.3.2.2). Catalysed by adenylosuccinate lyase: ADSL (127015129).
3) AMP => ADP. ATP + AMP <=> 2 ADP (R00127, EC 2.7.4.3). Catalysed by adenylate kinase: AK7 (127016712), AK5 (127019093), AK4 (127019335), AK8 (127023676), AK1 (127023708), AK2 (127024974); adenylate kinase: AK6 (127027387); adenylate/nucleoside-diphosphate kinase: AK9. Alternatively: Nucleoside triphosphate + AMP <=> NDP + ADP (R00333, EC 2.7.4.10). Catalysed by nucleoside-triphosphate--adenylate kinase: AK3 (127027074).
4) ADP <=> ATP. ATP + NDP <=> ADP + Nucleoside triphosphate (R00331, EC 2.7.4.6). Catalysed by nucleoside-diphosphate kinase: NME7, 127022479, NME3, 127023009, 127024069; adenylate/nucleoside-diphosphate kinase: AK9.

[Inositol phosphate metabolism, PI=> PIP2 => Ins(1,4,5)P3 => Ins(1,3,4,5)P4 (module M00130, complete in this genome)]
1) 1-Phosphatidyl-D-myo-inositol <=> 1-Phosphatidyl-1D-myo-inositol 4-phosphate. ATP + 1-Phosphatidyl-D-myo-inositol <=> ADP + 1-Phosphatidyl-1D-myo-inositol 4-phosphate (R03361, EC 2.7.1.67). Catalysed by phosphatidylinositol 4-kinase A: PI4KA (127023101); phosphatidylinositol 4-kinase type 2: PI4K2B (127016184); phosphatidylinositol 4-kinase B: PI4KB (127026994).
2) 1-Phosphatidyl-1D-myo-inositol 4-phosphate <=> 1-Phosphatidyl-D-myo-inositol 4,5-bisphosphate. ATP + 1-Phosphatidyl-1D-myo-inositol 4-phosphate <=> ADP + 1-Phosphatidyl-D-myo-inositol 4,5-bisphosphate (R03469, EC 2.7.1.68). Catalysed by 1-phosphatidylinositol-4-phosphate 5-kinase: PIP5K1C (127025435), PIP5K1A (127026992), PIP5K1B (127027694).
3) 1-Phosphatidyl-D-myo-inositol 4,5-bisphosphate <=> D-myo-Inositol 1,4,5-trisphosphate. 1-Phosphatidyl-D-myo-inositol 4,5-bisphosphate + H2O <=> D-myo-Inositol 1,4,5-trisphosphate + 1,2-Diacyl-sn-glycerol (R03435, EC 3.1.4.11). Catalysed by phosphatidylinositol phospholipase C, gamma-1: 127013317, PLCG1 (127023298); phosphatidylinositol phospholipase C, delta: PLCD1 (127012804), PLCD4 (127018502), PLCD3 (127026501); phosphatidylinositol phospholipase C, beta: PLCB1 (127014099), PLCB4 (127014298), PLCB2 (127016387); phosphatidylinositol phospholipase C, gamma-2: PLCG2 (127021030); phosphatidylinositol phospholipase C, epsilon: PLCE1 (127017650); phosphatidylinositol phospholipase C, zeta: PLCZ1 (127027543); phosphatidylinositol phospholipase C, eta: PLCH1 (127019966), PLCH2 (127024765).
4) D-myo-Inositol 1,4,5-trisphosphate <=> 1D-myo-Inositol 1,3,4,5-tetrakisphosphate. ATP + D-myo-Inositol 1,4,5-trisphosphate <=> ADP + 1D-myo-Inositol 1,3,4,5-tetrakisphosphate (R03433, EC 2.7.1.127). Catalysed by 1D-myo-inositol-triphosphate 3-kinase: ITPKB (127015016), ITPKA (127016636).

[Inositol phosphate metabolism, Ins(1,3,4,5)P4 => Ins(1,3,4)P3 => myo-inositol (module M00131, complete in this genome)]
1) 1D-myo-Inositol 1,3,4,5-tetrakisphosphate <=> 1D-myo-Inositol 1,3,4-trisphosphate. 1D-myo-Inositol 1,3,4,5-tetrakisphosphate + H2O <=> 1D-myo-Inositol 1,3,4-trisphosphate + Orthophosphate (R03430, EC 3.1.3.56). Catalysed by inositol polyphosphate 5-phosphatase INPP5A: INPP5A (127017717); inositol polyphosphate 5-phosphatase INPP5J/K: INPP5K (127024332), INPP5J (127028521).
2) 1D-myo-Inositol 1,3,4-trisphosphate <=> D-myo-Inositol 3,4-bisphosphate. 1D-myo-Inositol 1,3,4-trisphosphate + H2O <=> D-myo-Inositol 3,4-bisphosphate + Orthophosphate (R03427, EC 3.1.3.57). Catalysed by inositol polyphosphate 1-phosphatase: INPP1 (127028464).
3) D-myo-Inositol 3,4-bisphosphate <=> 1D-myo-Inositol 3-phosphate. D-myo-Inositol 3,4-bisphosphate + H2O <=> 1D-myo-Inositol 3-phosphate + Orthophosphate (R04372, EC 3.1.3.66). Catalysed by inositol polyphosphate-4-phosphatase: INPP4A (127012743), INPP4B (127015762).
4) 1D-myo-Inositol 3-phosphate <=> myo-Inositol. 1D-myo-Inositol 3-phosphate + H2O <=> myo-Inositol + Orthophosphate (R01187, EC 3.1.3.25). Catalysed by myo-inositol-1(or 4)-monophosphatase: IMPA1 (127013431), IMPA2 (127013770).

[Melatonin biosynthesis, animals, tryptophan => serotonin => melatonin (module M00037, complete in this genome)]
1) L-Tryptophan <=> 5-Hydroxy-L-tryptophan. Tetrahydrobiopterin + L-Tryptophan + Oxygen <=> 5-Hydroxy-L-tryptophan + Dihydrobiopterin + H2O (R01814, EC 1.14.16.4). Catalysed by tryptophan 5-monooxygenase: TPH1 (127016664), TPH2 (127021245).
2) 5-Hydroxy-L-tryptophan <=> Serotonin. 5-Hydroxy-L-tryptophan <=> Serotonin + CO2 (R02701, EC 4.1.1.28). Catalysed by aromatic-L-amino-acid/L-tryptophan decarboxylase: DDC (127013404).
3) Serotonin <=> N-Acetylserotonin. Acetyl-CoA + Serotonin <=> CoA + N-Acetylserotonin (R02911, EC 2.3.1.87). Catalysed by arylalkylamine N-acetyltransferase: AANAT (127024165).
4) N-Acetylserotonin <=> Melatonin. S-Adenosyl-L-methionine + N-Acetylserotonin <=> S-Adenosyl-L-homocysteine + Melatonin (R03130, EC 2.1.1.4). Catalysed by acetylserotonin O-methyltransferase: ASMT (127024923).

[Histidine degradation, histidine => N-formiminoglutamate => glutamate (module M00045, complete in this genome)]
1) L-Histidine <=> Urocanate. L-Histidine <=> Urocanate + Ammonia (R01168, EC 4.3.1.3). Catalysed by histidine ammonia-lyase: HAL (127029363).
2) Urocanate <=> 4-Imidazolone-5-propanoate. 4-Imidazolone-5-propanoate <=> Urocanate + H2O (R02914, EC 4.2.1.49). Catalysed by urocanate hydratase: UROC1 (127021495).
3) 4-Imidazolone-5-propanoate <=> N-Formimino-L-glutamate. 4-Imidazolone-5-propanoate + H2O <=> N-Formimino-L-glutamate (R02288, EC 3.5.2.7). Catalysed by imidazolonepropionase: AMDHD1 (127029368).
4) N-Formimino-L-glutamate <=> N-Formyl-L-glutamate. Reaction R02286. No gene is listed for this step.
5) N-Formyl-L-glutamate <=> L-Glutamate. Reaction R00525. No gene is listed for this step.
Alternative to steps 4-5: N-Formimino-L-glutamate <=> L-Glutamate. 5-Formiminotetrahydrofolate + L-Glutamate <=> Tetrahydrofolate + N-Formimino-L-glutamate (R02287, EC 2.1.2.5). Catalysed by glutamate formiminotransferase / formiminotetrahydrofolate cyclodeaminase: FTCD (127018654).

[Glycine cleavage system (module M00621, complete in this genome)]
1) Glycine + Lipoylprotein <=> [Protein]-S8-aminomethyldihydrolipoyllysine + CO2 (R03425, EC 1.4.4.2). Catalysed by glycine cleavage system P protein (glycine dehydrogenase): GLDC (127027545).
2) [Protein]-S8-aminomethyldihydrolipoyllysine + Tetrahydrofolate <=> Dihydrolipoylprotein + 5,10-Methylenetetrahydrofolate + Ammonia (R04125, EC 2.1.2.10). Catalysed by glycine cleavage system T protein (aminomethyltransferase): AMT (127021609).
3) Dihydrolipoylprotein <=> Lipoylprotein. Dihydrolipoylprotein + NAD+ <=> Lipoylprotein + NADH + H+ (R03815, EC 1.8.1.4). Catalysed by dihydrolipoyl dehydrogenase: DLD.
4) From the substrate of step 2: Glycine + Tetrahydrofolate <=> Ammonia + 5,10-Methylenetetrahydrofolate. Glycine + Tetrahydrofolate + NAD+ <=> 5,10-Methylenetetrahydrofolate + Ammonia + CO2 + NADH + H+ (R01221, EC 1.4.1.27). Catalysed by glycine cleavage system P protein (glycine dehydrogenase): GLDC; dihydrolipoyl dehydrogenase: DLD; glycine cleavage system T protein (aminomethyltransferase): AMT; glycine cleavage system H protein: GCSH (127021329).

[Sulfoglycolipids biosynthesis, ceramide/1-alkyl-2-acylglycerol => sulfatide/seminolipid (module M00067, complete in this genome)]
1) N-Acylsphingosine <=> Galactosylceramide. UDP-alpha-D-galactose + N-Acylsphingosine <=> UDP + Galactosylceramide (R01500, EC 2.4.1.47). Catalysed by ceramide galactosyltransferase: UGT8 (127015661), 127017771.
2) Galactosylceramide <=> Sulfatide. 3'-Phosphoadenylyl sulfate + Galactosylceramide <=> Adenosine 3',5'-bisphosphate + Sulfatide (R04017, EC 2.8.2.11). Catalysed by galactosylceramide sulfotransferase: GAL3ST1 (127022970).
3) New starting compound: 1-Alkyl-2-acylglycerol <=> Galactosyl-1-alkyl-2-acylglycerol. 1-Alkyl-2-acylglycerol + UDP-alpha-D-galactose <=> Galactosyl-1-alkyl-2-acylglycerol + UDP (R10804, EC 2.4.1.47). Catalysed by ceramide galactosyltransferase: UGT8, 127017771.
4) Galactosyl-1-alkyl-2-acylglycerol <=> Seminolipid. 3'-Phosphoadenylyl sulfate + Galactosyl-1-alkyl-2-acylglycerol <=> Adenosine 3',5'-bisphosphate + Seminolipid (R10805, EC 2.8.2.11). Catalysed by galactosylceramide sulfotransferase: GAL3ST1.

[Dermatan sulfate degradation (module M00076, complete in this genome)]
1) Dermatan sulfate <=> (GalNAc)2 (GlcA)1 (LIdoA)1 (S)3. Reaction R07820. No gene is listed for this step.
2) (GalNAc)2 (GlcA)1 (LIdoA)1 (S)3 <=> (GalNAc)2 (GlcA)1 (LIdoA)1 (S)2. G13041 + H2O <=> G13042 + Sulfate (R07821, EC 3.1.6.13). Catalysed by iduronate 2-sulfatase: IDS.
3) (GalNAc)2 (GlcA)1 (LIdoA)1 (S)2 <=> (GalNAc)2 (GlcA)1 (S)2. G13042 + H2O <=> G12336 + L-Iduronic acid (R07822, EC 3.2.1.76). Catalysed by L-iduronidase: IDUA.
4) (GalNAc)2 (GlcA)1 (S)2 <=> (GalNAc)2 (GlcA)1 (S)1. G12336 + H2O <=> G13043 + Sulfate (R07823, EC 3.1.6.12). Catalysed by arylsulfatase B: ARSB (127027772).
5) (GalNAc)2 (GlcA)1 (S)1 <=> DWA-2. G13043 + H2O <=> DWA-2 + N-Acetylgalactosamine (R07824, EC 3.2.1.35). Catalysed by hyaluronoglucosaminidase: HYAL4 (127021367), HYAL2 (127021490), HYAL1 (127021525), 127021527, 127027114, SPAM1 (127029599).

[Fatty acid biosynthesis, initiation (module M00082, complete in this genome)]
1) Acetyl-CoA <=> Malonyl-CoA. ATP + Acetyl-CoA + HCO3- <=> ADP + Orthophosphate + Malonyl-CoA (R00742, EC 6.4.1.2). Catalysed by acetyl-CoA carboxylase / biotin carboxylase 2: ACACB (127022704); acetyl-CoA carboxylase / biotin carboxylase 1: ACACA (127024560).
